One subsystem of Methylocystis_parvus (xinlia/BuildGEM), a genome-scale metabolic model of Methylocystis parvus: 4 reactions and 2 genes.
The model file names no subsystems; reactions are grouped by the subsystem or pathway that their identifiers have in BiGG, VMH, KEGG or MetaCyc, so a group may be only a fragment of its pathway.

1. S-adenosyl-L-methionine:(S)-coclaurine-N-methyltransferase, EC 2.1.1.115, 2.1.1.140
   S-Adenosyl-L-methionine + (S)-Coclaurine ⇌ S-Adenosyl-homocysteine + H+ + (S)-N-Methylcoclaurine  (cytosol_0)
   Genes: 6666666.378008.peg.1559

2. (S)-Tetrahydrocolumbamine:oxigen oxidoreductase, EC 1.3.3.8
   2 O2 + H+ + Isocorypalmine ⇌ 2 H2O2 + Columbamine  (cytosol_0)
   Genes: 6666666.378008.peg.1550

3. tetrahydropalmatine:oxygen oxidoreductase, EC 1.3.3.8
   2 O2 + H+ + Tetrahydropalmatine ⇌ 2 H2O2 + Palmatine  (cytosol_0)
   Genes: 6666666.378008.peg.1550

4. (S)-Tetrahydroberberine:oxigen oxidoreductase, EC 1.3.3.8
   2 O2 + H+ + (S)-Canadine ⇌ 2 H2O2 + Berberine  (cytosol_0)
   Genes: 6666666.378008.peg.1550

Subsystem: Isoquinoline alkaloid biosynthesis